Glycerolipid metabolism in an organism or community that the file does not name
Subsystem of bin_41 (msysbio/microbetag), a genome-scale metabolic model of an organism or community that the file does not name. It holds 3 reactions and 14 genes.
The model file names no subsystems; reactions are grouped by the subsystem or pathway that their identifiers have in BiGG, VMH, KEGG or MetaCyc, so a group may be only a fragment of its pathway.

1. ATP:glycerol 3-phosphotransferase, EC 2.7.1.30
   ATP + Glycerol => ADP + H+ + Glycerol-3-phosphate  (cytosol)
   Genes: bin_41.peg.7128 or bin_41.peg.3953

2. Glycerol:NAD+ oxidoreductase, EC 1.1.1.-, 1.1.1.1, 1.1.1.21
   NAD + Glycerol <=> D-Glyceraldehyde + NADH + H+  (cytosol)
   Genes: bin_41.peg.1398 or bin_41.peg.1693 or bin_41.peg.7986 or bin_41.peg.6471 or bin_41.peg.3886 or bin_41.peg.7068

3. D-Glyceraldehyde:NAD+ oxidoreductase, EC 1.2.1.3
   H2O + NAD + D-Glyceraldehyde => NADH + 2 H+ + Glycerate  (cytosol)
   Genes: bin_41.peg.103 or bin_41.peg.1712 or bin_41.peg.5649 or bin_41.peg.1388 or bin_41.peg.343 or bin_41.peg.4595

Genes: bin_41.peg.7128, bin_41.peg.3953, bin_41.peg.1398, bin_41.peg.1693, bin_41.peg.7986, bin_41.peg.6471, bin_41.peg.3886, bin_41.peg.7068, bin_41.peg.103, bin_41.peg.1712, bin_41.peg.5649, bin_41.peg.1388, bin_41.peg.343, bin_41.peg.4595